# Citrate cycle (TCA cycle) - Synechocystis sp. PCC 6803 PCC-N
KEGG pathway sys00020
Organism: Synechocystis sp. PCC 6803 PCC-N (Prokaryotes > Bacteria > Cyanobacteriota > Synechocystis)
Projected from a reference pathway through KEGG orthologs, so not all of it need apply to this organism.
Class: Metabolism > Carbohydrate metabolism

The citrate cycle (TCA cycle, Krebs cycle) is an important aerobic pathway for the final steps of the oxidation of carbohydrates and fatty acids. The cycle starts with acetyl-CoA, the activated form of acetate, derived from glycolysis and pyruvate oxidation for carbohydrates and from beta oxidation of fatty acids. The two-carbon acetyl group in acetyl-CoA is transferred to the four-carbon compound of oxaloacetate to form the six-carbon compound of citrate. In a series of reactions two carbons in citrate are oxidized to CO2 and the reaction pathway supplies NADH for use in the oxidative phosphorylation and other metabolic processes. The pathway also supplies important precursor metabolites including 2-oxoglutarate. At the end of the cycle the remaining four-carbon part is transformed back to oxaloacetate. According to the genome sequence data, many organisms seem to lack genes for the full cycle, but contain genes for specific segments.

Citrate cycle, first carbon oxidation, oxaloacetate => 2-oxoglutarate (module M00010, complete in this genome)
1. Oxaloacetate + Acetyl-CoA <=> Citrate. Citrate + CoA <=> Acetyl-CoA + H2O + Oxaloacetate (R00351, EC 2.3.3.1, 2.3.3.5). Catalysed by citrate synthase: gltA (SYNPCCN_2296).
2. Citrate <=> Isocitrate. Citrate <=> cis-Aconitate + H2O (R01325, EC 4.2.1.3). Catalysed by aconitate hydratase 2 / 2-methylisocitrate dehydratase: slr0665 (SYNPCCN_2983). Then: Isocitrate <=> cis-Aconitate + H2O (R01900, EC 4.2.1.3). Catalysed by aconitate hydratase 2 / 2-methylisocitrate dehydratase: slr0665. Alternatively: Citrate <=> Isocitrate (R01324, EC 4.2.1.3). Catalysed by aconitate hydratase 2 / 2-methylisocitrate dehydratase: slr0665.
3. Isocitrate => 2-Oxoglutarate. Isocitrate + NADP+ <=> Oxalosuccinate + NADPH + H+ (R01899, EC 1.1.1.42). Catalysed by isocitrate dehydrogenase: icd (SYNPCCN_0259). Then: Oxalosuccinate <=> 2-Oxoglutarate + CO2 (R00268, EC 1.1.1.42). Catalysed by isocitrate dehydrogenase: icd. Alternatively: Isocitrate + NADP+ <=> 2-Oxoglutarate + CO2 + NADPH + H+ (R00267, EC 1.1.1.42). Catalysed by isocitrate dehydrogenase: icd.

Pyruvate oxidation, pyruvate => acetyl-CoA (module M00307, complete in this genome)
1. Pyruvate + Thiamin diphosphate => 2-(alpha-Hydroxyethyl)thiamine diphosphate. Pyruvate + Thiamin diphosphate <=> 2-(alpha-Hydroxyethyl)thiamine diphosphate + CO2 (R00014, EC 1.2.4.1). Catalysed by pyruvate dehydrogenase E1 component subunit alpha: slr1934 (SYNPCCN_2019); pyruvate dehydrogenase E1 component subunit beta: pdhB (SYNPCCN_0870).
2. 2-(alpha-Hydroxyethyl)thiamine diphosphate + Enzyme N6-(lipoyl)lysine <=> [Dihydrolipoyllysine-residue acetyltransferase] S-acetyldihydrolipoyllysine + Thiamin diphosphate (R03270, EC 1.2.4.1). Catalysed by pyruvate dehydrogenase E1 component subunit alpha: slr1934; pyruvate dehydrogenase E1 component subunit beta: pdhB.
3. [Dihydrolipoyllysine-residue acetyltransferase] S-acetyldihydrolipoyllysine <=> Acetyl-CoA + Enzyme N6-(dihydrolipoyl)lysine. Acetyl-CoA + Enzyme N6-(dihydrolipoyl)lysine <=> CoA + [Dihydrolipoyllysine-residue acetyltransferase] S-acetyldihydrolipoyllysine (R02569, EC 2.3.1.12). Catalysed by pyruvate dehydrogenase E2 component (dihydrolipoyllysine-residue acetyltransferase): odhB (SYNPCCN_2041).
  Alternative to steps 1-3: Pyruvate => Acetyl-CoA. Pyruvate + CoA + NAD+ <=> Acetyl-CoA + CO2 + NADH + H+ (R00209, EC 1.2.1.104). Catalysed by pyruvate dehydrogenase E1 component subunit alpha: slr1934; pyruvate dehydrogenase E1 component subunit beta: pdhB; dihydrolipoyl dehydrogenase: phdD (SYNPCCN_0179); pyruvate dehydrogenase E2 component (dihydrolipoyllysine-residue acetyltransferase): odhB. Alternatively: 2 Reduced ferredoxin + Acetyl-CoA + CO2 + 2 H+ <=> 2 Oxidized ferredoxin + Pyruvate + CoA (R01196, EC 1.2.7.1). Catalysed by pyruvate-ferredoxin/flavodoxin oxidoreductase: nifJ (SYNPCCN_2809). Alternatively: Pyruvate + CoA + Oxidized flavodoxin <=> Acetyl-CoA + CO2 + Reduced flavodoxin (R10866, EC 1.2.8.1). Catalysed by pyruvate-ferredoxin/flavodoxin oxidoreductase: nifJ.
4. Enzyme N6-(dihydrolipoyl)lysine <=> Enzyme N6-(lipoyl)lysine. Enzyme N6-(dihydrolipoyl)lysine + NAD+ <=> Enzyme N6-(lipoyl)lysine + NADH + H+ (R07618, EC 1.8.1.4). Catalysed by dihydrolipoyl dehydrogenase: phdD.

Citrate cycle (TCA cycle, Krebs cycle) (module M00009, partly present)
1. Acetyl-CoA + Oxaloacetate <=> Citrate. Reaction R00351 (gltA), as in step 1 of module M00010.
2. Citrate <=> Isocitrate. Reaction R01325 (slr0665), as in step 2 of module M00010. Then: Reaction R01900 (slr0665), as in step 2 of module M00010. Alternatively: Reaction R01324 (slr0665), as in step 2 of module M00010.
3. Isocitrate => 2-Oxoglutarate. Reaction R01899 (icd), as in step 3 of module M00010. Then: Reaction R00268 (icd), as in step 3 of module M00010. Alternatively: Reaction R00267 (icd), as in step 3 of module M00010.
4. 2-Oxoglutarate + Enzyme N6-(lipoyl)lysine => [Dihydrolipoyllysine-residue succinyltransferase] S-succinyldihydrolipoyllysine. Reaction R00621 then R03316 or R01700. No gene is listed for this step.
5. [Dihydrolipoyllysine-residue succinyltransferase] S-succinyldihydrolipoyllysine <=> Succinyl-CoA + Enzyme N6-(dihydrolipoyl)lysine. Reaction R02570. No gene is listed for this step.
6. Enzyme N6-(dihydrolipoyl)lysine <=> Enzyme N6-(lipoyl)lysine. Reaction R07618 (phdD), as in step 4 of module M00307.
7. Succinyl-CoA <=> Succinate. ATP + Succinate + CoA <=> ADP + Orthophosphate + Succinyl-CoA (R00405, EC 6.2.1.5). Catalysed by succinyl-CoA synthetase alpha subunit: sucD (SYNPCCN_1804); succinyl-CoA synthetase beta subunit: sucC (SYNPCCN_0368).
8. Succinate <=> Fumarate. Quinone + Succinate <=> Hydroquinone + Fumarate (R02164, EC 1.3.5.1). Catalysed by succinate dehydrogenase flavoprotein subunit: frdA (SYNPCCN_0944); succinate dehydrogenase iron-sulfur subunit: sdhB (SYNPCCN_2569), sdhB (SYNPCCN_1194); succinate dehydrogenase cytochrome b subunit: hdrB (SYNPCCN_2455).
9. Fumarate <=> (S)-Malate. (S)-Malate <=> Fumarate + H2O (R01082, EC 4.2.1.2). Catalysed by fumarate hydratase, class II: fumC (SYNPCCN_2233).
10. (S)-Malate <=> Oxaloacetate. (S)-Malate + NAD+ <=> Oxaloacetate + NADH + H+ (R00342, EC 1.1.1.37). Catalysed by malate dehydrogenase: citH (SYNPCCN_2505).

Compounds on the reference map, across all species
Pyruvate; Acetyl-CoA; 2-Oxoglutarate; Oxaloacetate; Succinate; Thiamin diphosphate; Phosphoenolpyruvate; Succinyl-CoA; Fumarate; (S)-Malate; Citrate; Isocitrate; cis-Aconitate; 2-(alpha-Hydroxyethyl)thiamine diphosphate; Oxalosuccinate; 3-Carboxy-1-hydroxypropyl-ThPP; Enzyme N6-(lipoyl)lysine; Enzyme N6-(dihydrolipoyl)lysine; [Dihydrolipoyllysine-residue succinyltransferase] S-succinyldihydrolipoyllysine; [Dihydrolipoyllysine-residue acetyltransferase] S-acetyldihydrolipoyllysine

Modules complete in this genome
  Citrate cycle, first carbon oxidation, oxaloacetate => 2-oxoglutarate (M00010)
  Pyruvate oxidation, pyruvate => acetyl-CoA (M00307)

Related pathways
  Glycolysis / Gluconeogenesis; Ascorbate and aldarate metabolism; Fatty acid biosynthesis; Fatty acid degradation; Oxidative phosphorylation; Arginine biosynthesis; Alanine, aspartate and glutamate metabolism; Valine, leucine and isoleucine degradation; Tyrosine metabolism; D-Amino acid metabolism; Glyoxylate and dicarboxylate metabolism
